Path2Models BMID000000141381: Tropane, piperidine and pyridine alkaloid biosynthesis
Organism: Archaeoglobus veneficus (strain DSM 11195 / SNP6)
2 reactions and 6 genes.
The model assigns no subsystems; reactions are grouped by the KEGG pathway of their KEGG reaction, so a group may be only a fragment of its pathway. Arrows are two-way because the pipeline did not curate directions.

1. L-Phenylalanine:2-oxoglutarate aminotransferase, EC 2.6.1.1, 2.6.1.24, 2.6.1.42, 2.6.1.5, 2.6.1.57, 2.6.1.58, 2.6.1.60, 2.6.1.7, 2.6.1.9
   2-oxoglutarate + L-phenylalanine ⇌ keto-phenylpyruvate + L-glutamate  (intracellular)
   Genes: hisC or hisC or ARCVE_RS01415 or ARCVE_RS05320 or MetaCyc_GHD5_292_MONOMER or MetaCyc_GHD5_412_MONOMER or MetaCyc_GHD5_1095_MONOMER

2. L-phenylalanine:pyruvate aminotransferase, EC 2.6.1.58
   pyruvate + L-phenylalanine ⇌ keto-phenylpyruvate + L-alanine zwitterion  (intracellular)
   Genes: hisC or ARCVE_RS01415 or ARCVE_RS05320 or hisC

Genes: hisC, ARCVE_RS01415, ARCVE_RS05320, MetaCyc_GHD5_292_MONOMER, MetaCyc_GHD5_412_MONOMER, MetaCyc_GHD5_1095_MONOMER